AGORA2 Bacillus wiedmannii BAG2X1 2: Glutamate metabolism
Organism: Bacillus wiedmannii BAG2X1 2
11 reactions and 15 genes.

1. 1-pyrroline-5-carboxylate dehydrogenase, EC 1.5.1.12
   1-Pyrroline-5-carboxylate + 2 H2O + NAD+ → L-glutamate + H+ + NADH  (cytosol)
   Genes: Bacillus_wiedmannii_BAG2X1_2__.RAST.CDS.5564

2. Glutamine Synthetase, EC 6.3.1.2
   ATP + L-glutamate + Ammonium → ADP + L-glutamine + H+ + phosphate  (cytosol)
   Genes: 1053180.3.1908_18.peg

3. glutaminase, EC 1.4.1.13, 1.4.7.1, 3.5.1.2, 3.5.1.38, 4.3.3.6, 6.3.4.2, 6.3.5.2, 6.3.5.4, 6.3.5.5
   L-glutamine + H2O → L-glutamate + Ammonium  (cytosol)
   Genes: 1053180.3.5357.peg

4. glutamate dehydrogenase (NAD), EC 1.4.1.4
   L-glutamate + H2O + NAD+ → 2-Oxoglutarate + H+ + NADH + Ammonium  (cytosol)
   Genes: 1053180.3.4361_6.peg

5. 4-aminobutyrate transaminase, EC 2.6.1.19
   4-Aminobutanoate + 2-Oxoglutarate → L-glutamate + Succinic semialdehyde  (cytosol)
   Genes: Bacillus_wiedmannii_BAG2X1_2__.RAST.CDS.5548 or Bacillus_wiedmannii_BAG2X1_2__.RAST.CDS.1160

6. glutamate dehydrogenase (NADP), EC 1.4.1.4
   L-glutamate + H2O + NADP+ ⇌ 2-Oxoglutarate + H+ + NADPH + Ammonium  (cytosol)
   Genes: 1053180.3.4361_2.peg

7. D-alanine transaminase, EC 2.6.1.21
   2-Oxoglutarate + D-alanine ⇌ D-Glutamate + Pyruvate  (cytosol)
   Genes: Bacillus_wiedmannii_BAG2X1_2__.RAST.CDS.3630 or Bacillus_wiedmannii_BAG2X1_2__.RAST.CDS.348

8. glutamate racemase, EC 5.1.1.3
   D-Glutamate ⇌ L-glutamate  (cytosol)
   Genes: 1053180.3.1078.peg

9. L-Glutamate:NADP+ oxidoreductase (transaminating), EC 1.4.1.13
   2 L-glutamate + NADP+ ⇌ 2-Oxoglutarate + L-glutamine + H+ + NADPH  (cytosol)
   Genes: (Bacillus_wiedmannii_BAG2X1_2__.RAST.CDS.5398 or Bacillus_wiedmannii_BAG2X1_2__.RAST.CDS.3696 or Bacillus_wiedmannii_BAG2X1_2__.RAST.CDS.3028 or Bacillus_wiedmannii_BAG2X1_2__.RAST.CDS.4668) and unknown gene

10. glutamate synthase (NADH2), EC 1.4.1.13
   2-Oxoglutarate + L-glutamine + H+ + NADH → 2 L-glutamate + NAD+  (cytosol)
   Genes: 1053180.3.5326_1.peg

11. 1-pyrroline-5-carboxylate dehydrogenase, EC 1.5.1.12
   L-Glutamate 5-semialdehyde + H2O + NAD+ → L-glutamate + 2 H+ + NADH  (cytosol)
   Genes: Bacillus_wiedmannii_BAG2X1_2__.RAST.CDS.5564

Genes: Bacillus_wiedmannii_BAG2X1_2__.RAST.CDS.5548, Bacillus_wiedmannii_BAG2X1_2__.RAST.CDS.1160, Bacillus_wiedmannii_BAG2X1_2__.RAST.CDS.3630, Bacillus_wiedmannii_BAG2X1_2__.RAST.CDS.348, 1053180.3.1908_18.peg, 1053180.3.4361_6.peg, 1053180.3.4361_2.peg, 1053180.3.5357.peg, Bacillus_wiedmannii_BAG2X1_2__.RAST.CDS.5398, Bacillus_wiedmannii_BAG2X1_2__.RAST.CDS.3696, Bacillus_wiedmannii_BAG2X1_2__.RAST.CDS.3028, Bacillus_wiedmannii_BAG2X1_2__.RAST.CDS.4668, 1053180.3.1078.peg, 1053180.3.5326_1.peg, Bacillus_wiedmannii_BAG2X1_2__.RAST.CDS.5564